iDK1463 (sys-bio/antimony): Glyoxylate Metabolism
Organism: an organism or community that the file does not name
5 reactions and 4 genes.
The model file names no subsystems; reactions are grouped by the subsystem or pathway that their identifiers have in BiGG, VMH, KEGG or MetaCyc, so a group may be only a fragment of its pathway.

reaction | equation | compartment | EC | gene rule | PMID
Glycerate kinase | ATP + (R)-Glycerate => 3-Phospho-D-glycerate + ADP + H+ | cytosol | 2.7.1.31 | glxK [ECOLIN_RS02985] | -
Dehydroglycine Hydratase | Dehydroglycine + H2O + H+ => Glyoxylate + Ammonium | cytosol | - | none (spontaneous) | -
Glyoxalate carboligase | 2 Glyoxylate + H+ => 2-Hydroxy-3-oxopropanoate + CO2 | cytosol | 4.1.1.47 | gcl [ECOLIN_RS02955] | -
Glycolate dehydrogenase (NAD) | Glyoxylate + H+ + NADH => Glycolate + NAD+ | cytosol | 1.1.1.79, 1.1.1.26, 1.1.1.29 | ghrB [ECOLIN_RS20330] or ghrA [ECOLIN_RS06000] | -
Glycolate dehydrogenase (NADP) | Glyoxylate + H+ + NADPH => Glycolate + NADP+ | cytosol | 1.1.1.79 | ghrA [ECOLIN_RS06000] or ghrB [ECOLIN_RS20330] | -

Genes: gcl, ghrB, ghrA, glxK